Cofactor and Prosthetic Group Biosynthesis in an organism or community that the file does not name
Subsystem of lane122s000601_bin.9.p (franciscozorrilla/soil_auxo), a genome-scale metabolic model of an organism or community that the file does not name. It holds 63 reactions and 39 genes.
The model file names no subsystems; reactions are grouped by the subsystem or pathway that their identifiers have in BiGG, VMH, KEGG or MetaCyc, so a group may be only a fragment of its pathway.

1. Adenosyl cobinamide kinase, EC 2.7.1.156
   Adenosyl cobinamide + ATP => Adenosyl cobinamide phosphate + ADP + H+  (cytosol)

2. 4-amino-2-methyl-5-phosphomethylpyrimidine synthetase
   5-amino-1-(5-phospho-D-ribosyl)imidazole + H2O + Nicotinamide adenine dinucleotide => 4-Amino-2-methyl-5-phosphomethylpyrimidine + 2 Formate + 3 H+ + Nicotinamide adenine dinucleotide - reduced  (cytosol)
   Genes: NODE_389_length_1528_cov_2_291523_1

3. Phosphomethylpyrimidine kinase, EC 2.7.4.7
   4-Amino-2-methyl-5-phosphomethylpyrimidine + ATP => 2-Methyl-4-amino-5-hydroxymethylpyrimidine diphosphate + ADP  (cytosol)
   Genes: NODE_18_length_6451_cov_1_926577_1

4. Thiamine-phosphate diphosphorylase, EC 2.5.1.3
   2-Methyl-4-amino-5-hydroxymethylpyrimidine diphosphate + 4-Methyl-5-(2-phosphoethyl)-thiazole + H+ => Diphosphate + Thiamin monophosphate  (cytosol)

5. Thiamine-phosphate kinase, EC 2.7.4.16
   ATP + Thiamin monophosphate => ADP + Thiamine diphosphate  (cytosol)
   Genes: NODE_21_length_6164_cov_2_129785_4

6. 5-amino-6-(5-phosphoribosylamino)uracil reductase, EC 1.1.1.193
   5-Amino-6-(5'-phosphoribosylamino)uracil + H+ + Nicotinamide adenine dinucleotide phosphate - reduced => 5-Amino-6-(5'-phosphoribitylamino)uracil + Nicotinamide adenine dinucleotide phosphate  (cytosol)
   Genes: NODE_33_length_5580_cov_2_500999_6

7. Pyrimidine phosphatase, EC 3.1.3.-, 3.1.3.104
   5-Amino-6-(5'-phosphoribitylamino)uracil + H2O => 4-(1-D-Ribitylamino)-5-aminouracil + Phosphate  (cytosol)

8. Riboflavin synthase, EC 2.5.1.78, 2.5.1.9
   4-(1-D-Ribitylamino)-5-aminouracil + 3,4-dihydroxy-2-butanone 4-phosphate => 6,7-Dimethyl-8-(1-D-ribityl)lumazine + 2 H2O + Phosphate  (cytosol)
   Genes: NODE_33_length_5580_cov_2_500999_1 or NODE_33_length_5580_cov_2_500999_3

9. Riboflavin synthase, EC 2.5.1.9
   2 6,7-Dimethyl-8-(1-D-ribityl)lumazine => 4-(1-D-Ribitylamino)-5-aminouracil + Riboflavin C17H20N4O6  (cytosol)
   Genes: NODE_33_length_5580_cov_2_500999_1 or NODE_33_length_5580_cov_2_500999_3

10. Chorismate pyruvate lyase, EC 4.1.3.40
   Chorismate => 4-Hydroxybenzoate + Pyruvate  (cytosol)

11. Hydroxybenzoate octaprenyltransferase, EC 2.5.1.39
   4-Hydroxybenzoate + All-trans-Octaprenyl diphosphate => 3-Octaprenyl-4-hydroxybenzoate + Diphosphate  (cytosol)

12. Octaprenyl-hydroxybenzoate decarboxylase, EC 4.1.1.98
   3-Octaprenyl-4-hydroxybenzoate + H+ => 2-Octaprenylphenol + CO2  (cytosol)
   Genes: NODE_149_length_2794_cov_1_998896_2

13. 2-Octaprenylphenol hydroxylase
   2-Octaprenylphenol + 0.5 O2 => 2-Octaprenyl-6-hydroxyphenol  (cytosol)
   Genes: NODE_51_length_4473_cov_2_165150_4

14. 1-deoxy-D-xylulose 5-phosphate synthase, EC 2.2.1.7
   Glyceraldehyde 3-phosphate + H+ + Pyruvate => CO2 + 1-deoxy-D-xylulose 5-phosphate  (cytosol)

15. Thiazole phosphate synthesis
   ATP + L-Cysteine + 1-deoxy-D-xylulose 5-phosphate + L-Tyrosine => 4-Hydroxy-benzyl alcohol + 4-Methyl-5-(2-phosphoethyl)-thiazole + L-Alanine + AMP + CO2 + H2O + H+ + Diphosphate  (cytosol)
   Genes: NODE_207_length_2360_cov_1_025405_1 or NODE_4_length_9126_cov_2_629241_10

16. 3,4-Dihydroxy-2-butanone-4-phosphate synthase, EC 4.1.99.12
   D-Ribulose 5-phosphate => 3,4-dihydroxy-2-butanone 4-phosphate + Formate  (cytosol)
   Genes: NODE_33_length_5580_cov_2_500999_2

17. FMN adenylyltransferase, EC 2.7.7.2
   ATP + FMN C17H19N4O9P + H+ => Flavin adenine dinucleotide oxidized + Diphosphate  (cytosol)

18. FMN reductase, EC 1.5.1.-, 1.5.1.36, 1.5.1.39, 1.5.1.41, 1.5.1.42
   FMN C17H19N4O9P + H+ + Nicotinamide adenine dinucleotide - reduced => Reduced FMN + Nicotinamide adenine dinucleotide  (cytosol)

19. MNXR18583
   Reduced FMN + Nicotinamide adenine dinucleotide - reduced + O2 <=> H+ + Barbiturate + 5,6-Dimethylbenzimidazole + D-Erythrose 4-phosphate + H2O + Nicotinamide adenine dinucleotide  (cytosol)

20. GTP cyclohydrolase I, EC 3.5.4.16
   GTP + H2O => 2-Amino-4-hydroxy-6-(erythro-1,2,3-trihydroxypropyl)dihydropteridine triphosphate + Formate + H+  (cytosol)
   Genes: NODE_28_length_5886_cov_2_768463_7

21. Dihydroneopterin triphosphate pyrophosphatase, EC 3.6.1.67
   2-Amino-4-hydroxy-6-(erythro-1,2,3-trihydroxypropyl)dihydropteridine triphosphate + H2O => Dihydroneopterin monophosphate + H+ + Diphosphate  (cytosol)
   Genes: NODE_316_length_1830_cov_1_683970_3

22. Dihydroneopterin monophosphate dephosphorylase, EC 3.6.1.-
   Dihydroneopterin monophosphate + H2O => Dihydroneopterin + Phosphate  (cytosol)
   Genes: NODE_316_length_1830_cov_1_683970_3 or NODE_70_length_3826_cov_1_528408_5

23. Dihydroneopterin aldolase reversible, EC 4.1.2.25
   Dihydroneopterin <=> 6-hydroxymethyl dihydropterin + Glycolaldehyde  (cytosol)
   Genes: NODE_26_length_5991_cov_2_052080_4

24. 6-hydroxymethyl-dihydropterin pyrophosphokinase, EC 2.7.6.3
   6-hydroxymethyl dihydropterin + ATP => 6-hydroxymethyl-dihydropterin pyrophosphate + AMP + H+  (cytosol)

25. Dihydropteroate synthase, EC 2.5.1.15
   4-Aminobenzoate + 6-hydroxymethyl-dihydropterin pyrophosphate => Dihydropteroate + Diphosphate  (cytosol)
   Genes: NODE_370_length_1604_cov_2_275704_1

26. Dihydrofolate synthase, EC 6.3.2.12, 6.3.2.17
   ATP + Dihydropteroate + L-Glutamate => ADP + 7,8-Dihydrofolate + H+ + Phosphate  (cytosol)

27. Hydroxymethylpyrimidine kinase (ATP), EC 2.7.1.49
   4-Amino-5-hydroxymethyl-2-methylpyrimidine + ATP => 4-Amino-2-methyl-5-phosphomethylpyrimidine + ADP + H+  (cytosol)
   Genes: NODE_18_length_6451_cov_1_926577_1

28. Isopentenyl-diphosphate D-isomerase, EC 5.3.3.2
   Isopentenyl diphosphate <=> Dimethylallyl diphosphate  (cytosol)

29. Dimethylallyltranstransferase, EC 2.5.1.1
   Dimethylallyl diphosphate + Isopentenyl diphosphate => Geranyl diphosphate + Diphosphate  (cytosol)
   Genes: NODE_176_length_2576_cov_1_328932_2 or NODE_31_length_5608_cov_1_577834_3

30. Geranyltranstransferase, EC 2.5.1.10
   Geranyl diphosphate + Isopentenyl diphosphate => Farnesyl diphosphate + Diphosphate  (cytosol)
   Genes: NODE_176_length_2576_cov_1_328932_2 or NODE_316_length_1830_cov_1_683970_1 or NODE_31_length_5608_cov_1_577834_3

31. Octaprenyl pyrophosphate synthase, EC 2.5.1.90
   Farnesyl diphosphate + 5 Isopentenyl diphosphate => All-trans-Octaprenyl diphosphate + 5 Diphosphate  (cytosol)
   Genes: NODE_176_length_2576_cov_1_328932_2

32. 1,4-dihydroxy-2-naphthoate octaprenyltransferase, EC 2.5.1.74
   1,4-Dihydroxy-2-naphthoate + H+ + All-trans-Octaprenyl diphosphate => 2-Demethylmenaquinol 8 + CO2 + Diphosphate  (cytosol)
   Genes: NODE_18_length_6451_cov_1_926577_6

33. S-adenosylmethione:2-demthylmenaquinole methyltransferase (menaquinone 8), EC 2.1.1.163
   2-Demethylmenaquinol 8 + S-Adenosyl-L-methionine => S-Adenosyl-L-homocysteine + H+ + Menaquinol 8  (cytosol)
   Genes: NODE_41_length_5025_cov_1_824980_5 or NODE_78_length_3712_cov_1_458597_3

34. Undecaprenyl diphosphate synthase, EC 2.5.1.31
   Farnesyl diphosphate + 8 Isopentenyl diphosphate + H+ => 8 Diphosphate + Undecaprenyl diphosphate  (cytosol)
   Genes: NODE_316_length_1830_cov_1_683970_1

35. 3-methyl-2-oxobutanoate hydroxymethyltransferase, EC 2.1.2.11
   3-Methyl-2-oxobutanoate + H2O + 5,10-Methylenetetrahydrofolate => 2-Dehydropantoate + 5,6,7,8-Tetrahydrofolate  (cytosol)
   Genes: NODE_120_length_3173_cov_1_654070_4

36. 2-dehydropantoate 2-reductase, EC 1.1.1.169
   2-Dehydropantoate + H+ + Nicotinamide adenine dinucleotide phosphate - reduced => Nicotinamide adenine dinucleotide phosphate + (R)-Pantoate  (cytosol)

37. Pantothenate synthase, EC 6.3.2.1
   Beta-Alanine + ATP + (R)-Pantoate => AMP + H+ + (R)-Pantothenate + Diphosphate  (cytosol)
   Genes: NODE_120_length_3173_cov_1_654070_3

38. Pantothenate kinase, EC 2.7.1.33
   ATP + (R)-Pantothenate => D-4'-Phosphopantothenate + ADP + H+  (cytosol)
   Genes: NODE_120_length_3173_cov_1_654070_2

39. Phosphopantothenate-cysteine ligase, EC 6.3.2.5
   D-4'-Phosphopantothenate + CTP + L-Cysteine => N-((R)-4-Phosphopantothenoyl)-L-cysteine + CMP + H+ + Diphosphate  (cytosol)
   Genes: NODE_84_length_3609_cov_1_694224_1

40. Phosphopantothenoylcysteine decarboxylase, EC 4.1.1.36
   N-((R)-4-Phosphopantothenoyl)-L-cysteine + H+ => CO2 + Pantetheine 4'-phosphate  (cytosol)
   Genes: NODE_84_length_3609_cov_1_694224_1

41. Pantetheine-phosphate adenylyltransferase, EC 2.7.7.3
   ATP + H+ + Pantetheine 4'-phosphate => Dephospho-CoA + Diphosphate  (cytosol)

42. Dephospho-CoA kinase, EC 2.7.1.24
   ATP + Dephospho-CoA => ADP + Coenzyme A + H+  (cytosol)
   Genes: NODE_43_length_4876_cov_1_599292_1

43. NAD kinase, EC 2.7.1.23
   ATP + Nicotinamide adenine dinucleotide => ADP + H+ + Nicotinamide adenine dinucleotide phosphate  (cytosol)
   Genes: NODE_372_length_1592_cov_2_073927_1

44. NAD nucleosidase, EC 3.2.2.5, 3.2.2.6, 3.5.1.-
   H2O + Nicotinamide adenine dinucleotide => ADPribose + H+ + Nicotinamide  (cytosol)

45. Nicotinamidase, EC 3.5.1.19
   H2O + Nicotinamide => Nicotinate + Ammonium  (cytosol)
   Genes: NODE_15_length_6679_cov_1_786277_1

46. NAD synthase (nh3), EC 6.3.1.5, 6.3.5.1
   ATP + Deamino-NAD+ + Ammonium => AMP + H+ + Nicotinamide adenine dinucleotide + Diphosphate  (cytosol)
   Genes: NODE_20_length_6179_cov_1_748115_3

47. Nicotinamide-nucleotide adenylyltransferase, EC 2.7.7.1, 2.7.7.18
   ATP + H+ + NMN => Nicotinamide adenine dinucleotide + Diphosphate  (cytosol)
   Genes: NODE_45_length_4728_cov_2_272200_1

48. Nicotinamide-nucleotide amidase, EC 3.5.1.42
   H2O + NMN => Ammonium + Nicotinate D-ribonucleotide  (cytosol)

49. Naphthoate synthase, EC 4.1.3.36
   O-Succinylbenzoyl-CoA => Coenzyme A + 1,4-Dihydroxy-2-naphthoate  (cytosol)

50. Quinolinate synthase, EC 2.5.1.72
   Dihydroxyacetone phosphate + Iminoaspartate => 2 H2O + Phosphate + Quinolinate  (cytosol)
   Genes: NODE_71_length_3816_cov_1_543996_3

51. Nicotinate-nucleotide diphosphorylase (carboxylating), EC 2.4.2.19
   2 H+ + 5-Phospho-alpha-D-ribose 1-diphosphate + Quinolinate => CO2 + Nicotinate D-ribonucleotide + Diphosphate  (cytosol)
   Genes: NODE_71_length_3816_cov_1_543996_1

52. L threonine phosphate decarboxylase, EC 4.1.1.81
   H+ + L-Threonine O-3-phosphate => D-1-Aminopropan-2-ol O-phosphate + CO2  (cytosol)
   Genes: NODE_113_length_3238_cov_1_938943_4 or NODE_19_length_6396_cov_2_169964_6

53. Uroporphyrinogen-III synthase, EC 4.2.1.75
   Hydroxymethylbilane => H2O + Uroporphyrinogen III  (cytosol)

54. Uroporphyrinogen methyltransferase, EC 2.1.1.107
   2 S-Adenosyl-L-methionine + Uroporphyrinogen III => 2 S-Adenosyl-L-homocysteine + Dihydrosirohydrochlorin + H+  (cytosol)
   Genes: NODE_3_length_10118_cov_1_879693_2

55. Sirohydrochlorin dehydrogenase (NAD), EC 1.3.1.76
   Dihydrosirohydrochlorin + Nicotinamide adenine dinucleotide => H+ + Nicotinamide adenine dinucleotide - reduced + Sirohydrochlorin  (cytosol)
   Genes: NODE_3_length_10118_cov_1_879693_2

56. Sirohydrochlorin ferrochelatase, EC 4.99.1.4
   Fe2+ + Sirohydrochlorin => 3 H+ + Siroheme  (cytosol)
   Genes: NODE_3_length_10118_cov_1_879693_2

57. 4-amino-4-deoxychorismate synthase, EC 2.6.1.85
   Chorismate + L-Glutamine => 4-amino-4-deoxychorismate + L-Glutamate  (cytosol)

58. 4-aminobenzoate synthase, EC 4.1.3.38
   4-amino-4-deoxychorismate => 4-Aminobenzoate + H+ + Pyruvate  (cytosol)

59. Glutamyl-tRNA synthetase, EC 6.1.1.17, 6.1.1.24
   ATP + L-Glutamate + TRNA (Glu) => AMP + L-Glutamyl-tRNA(Glu) + Diphosphate  (cytosol)
   Genes: NODE_31_length_5608_cov_1_577834_4

60. Glutamyl-tRNA reductase, EC 1.2.1.70
   L-Glutamyl-tRNA(Glu) + H+ + Nicotinamide adenine dinucleotide phosphate - reduced => L-Glutamate 1-semialdehyde + Nicotinamide adenine dinucleotide phosphate + TRNA (Glu)  (cytosol)
   Genes: NODE_3_length_10118_cov_1_879693_1

61. Glutamate-1-semialdehyde aminotransferase, EC 5.4.3.8
   L-Glutamate 1-semialdehyde <=> 5-Amino-4-oxopentanoate  (cytosol)

62. Porphobilinogen synthase, EC 4.2.1.24
   2 5-Amino-4-oxopentanoate => 2 H2O + H+ + Porphobilinogen  (cytosol)
   Genes: NODE_229_length_2239_cov_1_892229_1

63. Aspartate 1-decarboxylase, EC 4.1.1.11, 4.1.1.15
   L-Aspartate + H+ => Beta-Alanine + CO2  (cytosol)

Genes: NODE_41_length_5025_cov_1_824980_5, NODE_78_length_3712_cov_1_458597_3, NODE_389_length_1528_cov_2_291523_1, NODE_33_length_5580_cov_2_500999_6, NODE_33_length_5580_cov_2_500999_2, NODE_18_length_6451_cov_1_926577_6, NODE_26_length_5991_cov_2_052080_4, NODE_370_length_1604_cov_2_275704_1, NODE_176_length_2576_cov_1_328932_2, NODE_31_length_5608_cov_1_577834_3, NODE_316_length_1830_cov_1_683970_3, NODE_70_length_3826_cov_1_528408_5, NODE_43_length_4876_cov_1_599292_1, NODE_3_length_10118_cov_1_879693_1, NODE_31_length_5608_cov_1_577834_4, NODE_316_length_1830_cov_1_683970_1, NODE_28_length_5886_cov_2_768463_7, NODE_18_length_6451_cov_1_926577_1, NODE_120_length_3173_cov_1_654070_4, NODE_372_length_1592_cov_2_073927_1, NODE_20_length_6179_cov_1_748115_3, NODE_45_length_4728_cov_2_272200_1, NODE_15_length_6679_cov_1_786277_1, NODE_71_length_3816_cov_1_543996_1, NODE_149_length_2794_cov_1_998896_2, NODE_51_length_4473_cov_2_165150_4, NODE_120_length_3173_cov_1_654070_3, NODE_120_length_3173_cov_1_654070_2, NODE_229_length_2239_cov_1_892229_1, NODE_84_length_3609_cov_1_694224_1, NODE_71_length_3816_cov_1_543996_3, NODE_33_length_5580_cov_2_500999_1, NODE_33_length_5580_cov_2_500999_3, NODE_3_length_10118_cov_1_879693_2, NODE_113_length_3238_cov_1_938943_4, NODE_19_length_6396_cov_2_169964_6, NODE_207_length_2360_cov_1_025405_1, NODE_4_length_9126_cov_2_629241_10, NODE_21_length_6164_cov_2_129785_4